Limonene and pinene degradation in Enterobacter cloacae subsp. cloacae ENHKU01
Subsystem of Path2Models BMID000000142798, a genome-scale metabolic model of Enterobacter cloacae subsp. cloacae ENHKU01. It holds 2 reactions and 3 genes.
The model assigns no subsystems; reactions are grouped by the KEGG pathway of their KEGG reaction, so a group may be only a fragment of its pathway. Arrows are two-way because the pipeline did not curate directions.

1. trans-2-Methyl-5-isopropylhexa-2,5-dienoyl-CoA hydro-lyase, EC 4.2.1.17
   3-Hydroxy-2,6-dimethyl-5-methylene-heptanoyl-CoA <-> trans-2-Methyl-5-isopropylhexa-2,5-dienoyl-CoA + H2O  (intracellular)
   Genes: ECENHK_10330 or ECENHK_15745 or ECENHK_21130
   KEGG R06412

2. cis-2-Methyl-5-isopropylhexa-2,5-dienoyl-CoA hydro-lyase, EC 4.2.1.17
   3-Hydroxy-2,6-dimethyl-5-methylene-heptanoyl-CoA <-> cis-2-Methyl-5-isopropylhexa-2,5-dienoyl-CoA + H2O  (intracellular)
   Genes: ECENHK_10330 or ECENHK_15745 or ECENHK_21130
   KEGG R06411

Genes: ECENHK_10330, ECENHK_15745, ECENHK_21130